nies144 (asaldivar93/haematococcus_lacustris): G_TCA cycle
Organism: an organism or community that the file does not name
6 reactions and 4 genes.

- Acetyl-CoA + H2O + Oxaloacetate → Citrate + CoA + H+ in the cytoplasm. citrate synthase (EC 2.3.3.1, 2.3.3.16, 2.3.3.3), no gene assigned. Rhea 16845; MetaNetX MNXR96920.
- Acetyl-CoA + H2O + Oxaloacetate → Citrate + CoA + H+ in the mitochondrion. citrate synthase, mitochondrial (EC 2.3.3.1, 2.3.3.16, 2.3.3.3), no gene assigned. Rhea 16845; MetaNetX MNXR96920.
- Acetyl-CoA + H2O + Oxaloacetate → Citrate + CoA + H+ in the glyoxysome. citrate synthase, glyoxysomal, no gene assigned.
- Isocitrate + NAD+ → 2-Oxoglutarate + CO2 + NADH in the mitochondrion. isocitrate dehydrogenase (NAD) (EC 1.1.1.286, 1.1.1.41), encoded by GFH07891.1 or GFH20086.1.
- 2-Oxoglutarate + H+ + Lipoamide → CO2 + S-Succinyldihydrolipoamide in the mitochondrion. 2-oxoglutarate dehydrogenase E1 component, no gene assigned.
- L-Malate + NADP+ → H+ + NADPH + Oxaloacetate in the chloroplast. malate dehydrogenase, chloroplast (NADP), encoded by GFH14126.1 or GFH08330.1.

Genes: GFH07891.1, GFH20086.1, GFH14126.1, GFH08330.1